Prevotella_pallens_ATCC_700821 (opencobra/cobratoolbox): Terpenoid backbone biosynthesis
Organism: Prevotella pallens ATCC 700821
15 reactions and 10 genes.

- Glyceraldehyde 3-phosphate + H+ + pyruvate => CO2 + 1-deoxy-D-xylulose 5-phosphate in the cytosol. 1-deoxy-D-xylulose 5-phosphate synthase (EC 2.2.1.7), encoded by 997353.4.peg.377.
- 1-deoxy-D-xylulose 5-phosphate + H+ + NADPH <=> 2-C-methyl-D-erythritol 4-phosphate + NADP+ in the cytosol. 1-deoxy-D-xylulose reductoisomerase, reversible, encoded by g.28900.CDS.377.
- 2-C-methyl-D-erythritol 4-phosphate + CTP + H+ => 4-(cytidine 5-diphospho)-2-C-methyl-D-erythritol + Diphosphate in the cytosol. 2-C-methyl-D-erythritol 4-phosphate cytidylyltransferase (EC 2.7.7.60), encoded by g.28900.CDS.29 or g.28900.CDS.105.
- 4-(cytidine 5-diphospho)-2-C-methyl-D-erythritol + ATP => 2-phospho-4-(cytidine 5-diphospho)-2-C-methyl-D-erythritol + ADP + H+ in the cytosol. 4-(cytidine 5-diphospho)-2-C-methyl-D-erythritol kinase (EC 2.7.1.148), encoded by g.28900.CDS.2620.
- 2-phospho-4-(cytidine 5-diphospho)-2-C-methyl-D-erythritol => 2-C-methyl-D-erythritol 2,4-cyclodiphosphate + CMP in the cytosol. 2-C-methyl-D-erythritol 2,4-cyclodiphosphate synthase (EC 4.6.1.12), encoded by g.28900.CDS.301.
- 2-C-methyl-D-erythritol 2,4-cyclodiphosphate + NADH => 1-hydroxy-2-methyl-2-(E)-butenyl 4-diphosphate + H2O + NAD+ in the cytosol. 2C-methyl-D-erythritol 2,4 cyclodiphosphate dehydratase, encoded by g.28900.CDS.263.
- 1-hydroxy-2-methyl-2-(E)-butenyl 4-diphosphate + H+ + NADH => Dimethylallyl diphosphate + H2O + NAD+ in the cytosol. 1-hydroxy-2-methyl-2-(E)-butenyl 4-diphosphate reductase (dmpp) (EC 1.17.1.2), encoded by g.28900.CDS.201.
- 1-hydroxy-2-methyl-2-(E)-butenyl 4-diphosphate + H+ + NADPH <=> Dimethylallyl diphosphate + H2O + NADP+ in the cytosol. 4-hydroxy-3-methylbut-2-enyl diphosphate reductase (NADP), reversible, encoded by g.28900.CDS.201.
- 1-hydroxy-2-methyl-2-(E)-butenyl 4-diphosphate + H+ + NADH => H2O + Isopentenyl diphosphate + NAD+ in the cytosol. 1-hydroxy-2-methyl-2-(E)-butenyl 4-diphosphate reductase (ipdp) (EC 1.17.1.2), encoded by g.28900.CDS.201.
- 2-trans,6-trans,10-trans-geranylgeranyl diphosphate(3-) + Isopentenyl diphosphate => all-trans-Pentaprenyl diphosphate + Diphosphate in the cytosol. geranylgeranyltranstransferase (EC 2.5.1.81), encoded by g.28900.CDS.943 or g.28900.CDS.1602.
- Isopentenyl diphosphate + all-trans-Pentaprenyl diphosphate => all-trans-Hexaprenyl diphosphate + Diphosphate in the cytosol. trans-pentaprenyltranstransferase (EC 2.5.1.-), encoded by g.28900.CDS.1602 or g.28900.CDS.943.
- all-trans-Hexaprenyl diphosphate + Isopentenyl diphosphate => all-trans-Heptaprenyl diphosphate + Diphosphate in the cytosol. trans-hexaprenyltranstransferase (EC 2.5.1.-), encoded by g.28900.CDS.943 or g.28900.CDS.1602.
- all-trans-Heptaprenyl diphosphate + Isopentenyl diphosphate => all-trans-Octaprenyl diphosphate + Diphosphate in the cytosol. all-trans-Heptaprenyltransferase, encoded by g.28900.CDS.943 or g.28900.CDS.1602.
- Farnesyl diphosphate + 4 Isopentenyl diphosphate => all-trans-Heptaprenyl diphosphate + 4 Diphosphate in the cytosol. prenyl transferase, no gene assigned.
- 1-hydroxy-2-methyl-2-(E)-butenyl 4-diphosphate + H+ + NADPH => H2O + Isopentenyl diphosphate + NADP+ in the cytosol. isopentenyl-diphosphateNAD(P)+ oxidoreductase, encoded by g.28900.CDS.201.

Genes: g.28900.CDS.2620, g.28900.CDS.201, g.28900.CDS.377, 997353.4.peg.377, g.28900.CDS.943, g.28900.CDS.1602, g.28900.CDS.263, g.28900.CDS.301, g.28900.CDS.29, g.28900.CDS.105